One subsystem of 286138.0 (lanl/friendlyNets), a genome-scale metabolic model of uncultured Dorea sp.: 8 reactions and 11 genes.
The model file names no subsystems; reactions are grouped by the subsystem or pathway that their identifiers have in BiGG, VMH, KEGG or MetaCyc, so a group may be only a fragment of its pathway.

1. ATP:D-tagatose-6-phosphate 1-phosphotransferase, EC 2.7.1.11, 2.7.1.144, 2.7.1.56
   D-Tagatose 6-phosphate + ATP => D-Tagatose 1,6-biphosphate + ADP + H+  (cytosol)
   Genes: SCH63343.1 or SCH94319.1

2. UDPglucose 4-epimerase, EC 5.1.3.2
   UDP-glucose <=> UDP-galactose  (cytosol)
   Genes: SCH26267.1 or SCH44172.1

3. UDP-D-galactopyranose furanomutase, EC 5.4.99.9
   UDP-galactose <=> UDP-D-galacto-1,4-furanose  (cytosol)
   Genes: SCH26856.1

4. UDPglucose:alpha-D-galactose-1-phosphate uridylyltransferase, EC 2.7.7.12
   UDP-glucose + D-Galactose 1-phosphate <=> UDP-galactose + Glucose-1-phosphate  (cytosol)
   Genes: SCH68737.1

5. Protein-N(pai)-phosphohistidine:sugar N(pai)-phosphotransferase, EC 2.7.1.69
   Dulcose + Protein N-pros-phosphohistidine <=> Protein histidine + Galactitol 1-phosphate  (cytosol)
   Genes: SCH79517.1 or SCH79544.1 or SCH79605.1

6. N-Acetyl-D-galactosamine 6-phosphate amidohydrolase, EC 3.5.1.25
   N-Acetyl-D-galactosamine 6-phosphate + H2O <=> D-Galactosamine 6-phosphate + Acetate  (cytosol)
   Genes: SCH43747.1

7. ATP:D-galactose 1-phosphotransferase, EC 2.7.1.6
   ATP + Galactose => ADP + H+ + D-Galactose 1-phosphate  (cytosol)
   Genes: SCH68763.1

8. UTP:alpha-D-galactose-1-phosphate uridylyltransferase, EC 2.7.7.10
   D-Galactose 1-phosphate + UTP => PPi + UDP-galactose  (cytosol)
   Genes: SCH68737.1

Genes: SCH63343.1, SCH94319.1, SCH26267.1, SCH44172.1, SCH26856.1, SCH79517.1, SCH79544.1, SCH79605.1, SCH68737.1, SCH43747.1, SCH68763.1

Subsystem: Galactose metabolism